Porphyrin metabolism - Helicobacter pylori B8
KEGG pathway hpl00860
Organism: Helicobacter pylori B8 (Prokaryotes > Bacteria > Campylobacterota > Helicobacter)
Projected from a reference pathway through KEGG orthologs, so not all of it need apply to this organism.
Class: Metabolism > Metabolism of cofactors and vitamins

[Heme biosynthesis, plants and bacteria, glutamate => heme (module M00121, complete in this genome)]
Step 1: L-Glutamate => L-Glutamyl-tRNA(Glu). tRNA(Glu) + L-Glutamate + ATP <=> L-Glutamyl-tRNA(Glu) + Diphosphate + AMP (R05578, EC 6.1.1.17). Catalysed by glutamyl-tRNA synthetase: gltX1 (HPB8_845), gltX3 (HPB8_1106).
Step 2: L-Glutamyl-tRNA(Glu) => (S)-4-Amino-5-oxopentanoate. L-Glutamyl-tRNA(Glu) + NADPH + H+ <=> (S)-4-Amino-5-oxopentanoate + tRNA(Glu) + NADP+ (R04109, EC 1.2.1.70). Catalysed by glutamyl-tRNA reductase: hemA (HPB8_1324).
Step 3: (S)-4-Amino-5-oxopentanoate => 5-Aminolevulinate. 5-Aminolevulinate <=> (S)-4-Amino-5-oxopentanoate (R02272, EC 5.4.3.8). Catalysed by glutamate-1-semialdehyde 2,1-aminomutase: hemL (HPB8_1256).
Step 4: 5-Aminolevulinate => Porphobilinogen. 2 5-Aminolevulinate <=> Porphobilinogen + 2 H2O (R00036, EC 4.2.1.24). Catalysed by porphobilinogen synthase: hemB (HPB8_1402).
Step 5: Porphobilinogen => Hydroxymethylbilane. 4 Porphobilinogen + H2O <=> Hydroxymethylbilane + 4 Ammonia (R00084, EC 2.5.1.61). Catalysed by hydroxymethylbilane synthase: hemC (HPB8_1326).
Step 6: Hydroxymethylbilane => Uroporphyrinogen III. Hydroxymethylbilane <=> Uroporphyrinogen III + H2O (R03165, EC 4.2.1.75). Catalysed by uroporphyrinogen-III synthase: hemD (HPB8_261).
Step 7: Uroporphyrinogen III => Coproporphyrinogen III. Uroporphyrinogen III <=> Coproporphyrinogen III + 4 CO2 (R03197, EC 4.1.1.37). Catalysed by uroporphyrinogen decarboxylase: hemE (HPB8_803).
Step 8: Coproporphyrinogen III => Protoporphyrinogen IX. Coproporphyrinogen III + 2 S-Adenosyl-L-methionine <=> Protoporphyrinogen IX + 2 CO2 + 2 L-Methionine + 2 5'-Deoxyadenosine (R06895, EC 1.3.98.3). Catalysed by oxygen-independent coproporphyrinogen III oxidase: hemN3 (HPB8_868).
Step 9: Protoporphyrinogen IX => Protoporphyrin. Protoporphyrinogen IX + 3 Acceptor <=> Protoporphyrin + 3 Reduced acceptor (R12605, EC 1.3.99.-). Catalysed by protoporphyrinogen IX oxidase: HPB8_46.
Step 10: Protoporphyrin => Heme. Protoporphyrin + Fe2+ <=> Heme + 2 H+ (R00310, EC 4.98.1.1). Catalysed by protoporphyrin/coproporphyrin ferrochelatase: hemH (HPB8_424).

[Further reactions]
- Coproporphyrin III => Fe-coproporphyrin III. Fe-coproporphyrin III + 2 H+ <=> Coproporphyrin III + Fe2+ (R11329, EC 4.99.1.9). Catalysed by protoporphyrin/coproporphyrin ferrochelatase: hemH.
- Uroporphyrinogen I => Coproporphyrinogen I. Uroporphyrinogen I <=> Coproporphyrinogen I + 4 CO2 (R04972, EC 4.1.1.37). Catalysed by uroporphyrinogen decarboxylase: hemE.
- Heme => Biliverdin-IX-delta + Fe2+. Heme + 3 Reduced acceptor + 3 Oxygen <=> Biliverdin-IX-delta + CO + Fe2+ + 3 Acceptor + 3 H2O (R11816, EC 1.14.99.58). Catalysed by heme oxygenase (biliverdin-IX-beta and delta-forming): HPB8_1247.
- Heme => Biliverdin-IX-beta + Fe2+. Heme + 3 Reduced acceptor + 3 Oxygen <=> Biliverdin-IX-beta + CO + Fe2+ + 3 Acceptor + 3 H2O (R11817, EC 1.14.99.58). Catalysed by heme oxygenase (biliverdin-IX-beta and delta-forming): HPB8_1247.

[Modules complete in this genome]
- Heme biosynthesis, plants and bacteria, glutamate => heme (M00121)
